One subsystem of The Consensus Genome-Scale Metabolic Model of Yeast (hongzhonglu/digital_cell_course), a genome-scale metabolic model of Saccharomyces cerevisiae S288C: 8 reactions and 8 genes.

- 3-hydroxy-3-methylglutaryl-CoA + 2 H+ + 2 NADPH → (R)-mevalonate + coenzyme A + 2 NADP(+) in the cytoplasm. hydroxymethylglutaryl CoA reductase (EC 1.1.1.34), encoded by HMG2 or HMG1. alternative MetaNetX ID MNXR100659 (PR #220)
- (R)-mevalonate + ATP → (R)-5-phosphomevalonic acid + ADP + H+ in the cytoplasm. mevalonate kinase (atp) (EC 2.7.1.36), encoded by ERG12.
- (R)-5-phosphomevalonic acid + ATP → (R)-5-diphosphomevalonic acid + ADP in the cytoplasm. phosphomevalonate kinase (EC 2.7.4.2), encoded by ERG8.
- (R)-5-diphosphomevalonic acid + ATP → ADP + carbon dioxide + isopentenyl diphosphate + phosphate in the cytoplasm. mevalonate pyrophoshate decarboxylase (EC 4.1.1.33), encoded by MVD1.
- isopentenyl diphosphate + prenyl diphosphate(3-) → diphosphate + geranyl diphosphate in the cytoplasm. dimethylallyltranstransferase (EC 2.5.1.1, 2.5.1.10), encoded by ERG20.
- geranyl diphosphate + isopentenyl diphosphate → farnesyl diphosphate + diphosphate in the cytoplasm. geranyltranstransferase (EC 2.5.1.1, 2.5.1.10), encoded by ERG20.
- isopentenyl diphosphate ⇌ prenyl diphosphate(3-) in the cytoplasm. isopentenyl-diphosphate D-isomerase (EC 5.3.3.2), encoded by IDI1.
- acetoacetyl-CoA + acetyl-CoA + H2O → 3-hydroxy-3-methylglutaryl-CoA + coenzyme A + H+ in the mitochondrion. hydroxymethylglutaryl CoA synthase (EC 2.3.3.10), encoded by ERG13.

Subsystem: Terpenoid backbone biosynthesis